Path2Models BMID000000140338: Tyrosine metabolism
Organism: Flexistipes sinusarabici (strain DSM 4947 / MAS 10)
6 reactions and 4 genes.
The model assigns no subsystems; reactions are grouped by the KEGG pathway of their KEGG reaction, so a group may be only a fragment of its pathway. Arrows are two-way because the pipeline did not curate directions.

- 2 H(+) + succinate(2-) + NADPH <=> 4-oxobutanoate + H2O + NADP(+) in the intracellular. Succinate-semialdehyde:NADP+ oxidoreductase (EC 1.2.1.16, 1.2.1.79), encoded by Flexsi_1933.
- 2 H(+) + NADH(2-) + succinate(2-) <=> 4-oxobutanoate + H2O + NAD(+) in the intracellular. Succinate-semialdehyde:NAD+ oxidoreductase (EC 1.2.1.16, 1.2.1.24), encoded by Flexsi_1933.
- 3,4-dihydroxyphenylethyleneglycol + NAD(+) <=> H(+) + NADH(2-) + 3,4-dihydroxymandelaldehyde in the intracellular. 3,4-dihydroxyphenylethyleneglycol:NAD+ oxidoreductase (EC 1.1.1.1), encoded by Flexsi_1985.
- 2-oxoglutarate + L-tyrosine zwitterion <=> 3-(4-hydroxyphenyl)pyruvate + L-glutamate in the intracellular. L-tyrosine:2-oxoglutarate aminotransferase (EC 2.6.1.1, 2.6.1.5, 2.6.1.57, 2.6.1.9), encoded by Flexsi_2202 or Flexsi_1843.
- H(+) + H2O + dioxygen + L-tyrosine zwitterion <=> H(+) + NH4(+) + 3-(4-hydroxyphenyl)pyruvate + hydrogen peroxide in the intracellular. L-Tyrosine:oxygen oxidoreductase (deaminating) (EC 1.4.3.2), encoded by Flexsi_1843 or Flexsi_2202.
- pyruvate + L-tyrosine zwitterion <=> 3-(4-hydroxyphenyl)pyruvate + L-alanine zwitterion in the intracellular. L-tyrosine:pyruvate aminotransferase (EC 2.6.1.58), encoded by Flexsi_1843 or Flexsi_2202.

Genes: Flexsi_1933, Flexsi_1985, Flexsi_2202, Flexsi_1843